ecModel_batch (SysBioChalmers/EnzymeConstrained_humanModels): Fatty acid activation (endoplasmic reticular) (part 3 of 4)
Organism: Homo sapiens
658 reactions and 7 genes.

reaction | equation | compartment | EC | gene rule | PMID
(arm) | (13Z)-docosenoyl-CoA + AMP + PPi -> pmet_HMR_2974 | endoplasmic reticulum | - | ACSL4 or ACSL3 or SLC27A2 or ACSL1 or ACSL5 | -
(No1) | 0.00023148 prot_O60488 [extracellular] + pmet_HMR_2974 [endoplasmic reticulum] -> ATP [endoplasmic reticulum] + cis-erucic acid [endoplasmic reticulum] + CoA [endoplasmic reticulum] | several | - | ACSL4 | -
(reversible) (arm) | ATP + cis-erucic acid + CoA -> pmet_HMR_2974_REV | endoplasmic reticulum | - | ACSL4 or ACSL3 or SLC27A2 or ACSL1 or ACSL5 | -
(reversible) (No1) | 0.0095785 prot_O60488 [extracellular] + pmet_HMR_2974_REV [endoplasmic reticulum] -> (13Z)-docosenoyl-CoA [endoplasmic reticulum] + AMP [endoplasmic reticulum] + PPi [endoplasmic reticulum] | several | - | ACSL4 | -
(reversible) (No2) | 0.0095785 prot_O95573 [extracellular] + pmet_HMR_2974_REV [endoplasmic reticulum] -> (13Z)-docosenoyl-CoA [endoplasmic reticulum] + AMP [endoplasmic reticulum] + PPi [endoplasmic reticulum] | several | - | ACSL3 | -
(reversible) (No3) | 0.0095785 prot_O14975 [extracellular] + pmet_HMR_2974_REV [endoplasmic reticulum] -> (13Z)-docosenoyl-CoA [endoplasmic reticulum] + AMP [endoplasmic reticulum] + PPi [endoplasmic reticulum] | several | - | SLC27A2 | -
(reversible) (No4) | 0.0095785 prot_P33121 [extracellular] + pmet_HMR_2974_REV [endoplasmic reticulum] -> (13Z)-docosenoyl-CoA [endoplasmic reticulum] + AMP [endoplasmic reticulum] + PPi [endoplasmic reticulum] | several | - | ACSL1 | -
(reversible) (No5) | 0.0095785 prot_Q9ULC5 [extracellular] + pmet_HMR_2974_REV [endoplasmic reticulum] -> (13Z)-docosenoyl-CoA [endoplasmic reticulum] + AMP [endoplasmic reticulum] + PPi [endoplasmic reticulum] | several | - | ACSL5 | -
(No2) | 0.00023148 prot_O95573 [extracellular] + pmet_HMR_2974 [endoplasmic reticulum] -> ATP [endoplasmic reticulum] + cis-erucic acid [endoplasmic reticulum] + CoA [endoplasmic reticulum] | several | - | ACSL3 | -
(No3) | 0.00023148 prot_O14975 [extracellular] + pmet_HMR_2974 [endoplasmic reticulum] -> ATP [endoplasmic reticulum] + cis-erucic acid [endoplasmic reticulum] + CoA [endoplasmic reticulum] | several | - | SLC27A2 | -
(No4) | 0.00023148 prot_P33121 [extracellular] + pmet_HMR_2974 [endoplasmic reticulum] -> ATP [endoplasmic reticulum] + cis-erucic acid [endoplasmic reticulum] + CoA [endoplasmic reticulum] | several | - | ACSL1 | -
(No5) | 0.00023148 prot_Q9ULC5 [extracellular] + pmet_HMR_2974 [endoplasmic reticulum] -> ATP [endoplasmic reticulum] + cis-erucic acid [endoplasmic reticulum] + CoA [endoplasmic reticulum] | several | - | ACSL5 | -
(arm) | (11Z)-docosenoyl-CoA + AMP + PPi -> pmet_HMR_2975 | endoplasmic reticulum | - | ACSL4 or ACSL3 or SLC27A2 or ACSL1 or ACSL5 | -
(No1) | 0.00023148 prot_O60488 [extracellular] + pmet_HMR_2975 [endoplasmic reticulum] -> ATP [endoplasmic reticulum] + cis-cetoleic acid [endoplasmic reticulum] + CoA [endoplasmic reticulum] | several | - | ACSL4 | -
(reversible) (arm) | ATP + cis-cetoleic acid + CoA -> pmet_HMR_2975_REV | endoplasmic reticulum | - | ACSL4 or ACSL3 or SLC27A2 or ACSL1 or ACSL5 | -
(reversible) (No1) | 0.0095785 prot_O60488 [extracellular] + pmet_HMR_2975_REV [endoplasmic reticulum] -> (11Z)-docosenoyl-CoA [endoplasmic reticulum] + AMP [endoplasmic reticulum] + PPi [endoplasmic reticulum] | several | - | ACSL4 | -
(reversible) (No2) | 0.0095785 prot_O95573 [extracellular] + pmet_HMR_2975_REV [endoplasmic reticulum] -> (11Z)-docosenoyl-CoA [endoplasmic reticulum] + AMP [endoplasmic reticulum] + PPi [endoplasmic reticulum] | several | - | ACSL3 | -
(reversible) (No3) | 0.0095785 prot_O14975 [extracellular] + pmet_HMR_2975_REV [endoplasmic reticulum] -> (11Z)-docosenoyl-CoA [endoplasmic reticulum] + AMP [endoplasmic reticulum] + PPi [endoplasmic reticulum] | several | - | SLC27A2 | -
(reversible) (No4) | 0.0095785 prot_P33121 [extracellular] + pmet_HMR_2975_REV [endoplasmic reticulum] -> (11Z)-docosenoyl-CoA [endoplasmic reticulum] + AMP [endoplasmic reticulum] + PPi [endoplasmic reticulum] | several | - | ACSL1 | -
(reversible) (No5) | 0.0095785 prot_Q9ULC5 [extracellular] + pmet_HMR_2975_REV [endoplasmic reticulum] -> (11Z)-docosenoyl-CoA [endoplasmic reticulum] + AMP [endoplasmic reticulum] + PPi [endoplasmic reticulum] | several | - | ACSL5 | -
(No2) | 0.00023148 prot_O95573 [extracellular] + pmet_HMR_2975 [endoplasmic reticulum] -> ATP [endoplasmic reticulum] + cis-cetoleic acid [endoplasmic reticulum] + CoA [endoplasmic reticulum] | several | - | ACSL3 | -
(No3) | 0.00023148 prot_O14975 [extracellular] + pmet_HMR_2975 [endoplasmic reticulum] -> ATP [endoplasmic reticulum] + cis-cetoleic acid [endoplasmic reticulum] + CoA [endoplasmic reticulum] | several | - | SLC27A2 | -
(No4) | 0.00023148 prot_P33121 [extracellular] + pmet_HMR_2975 [endoplasmic reticulum] -> ATP [endoplasmic reticulum] + cis-cetoleic acid [endoplasmic reticulum] + CoA [endoplasmic reticulum] | several | - | ACSL1 | -
(No5) | 0.00023148 prot_Q9ULC5 [extracellular] + pmet_HMR_2975 [endoplasmic reticulum] -> ATP [endoplasmic reticulum] + cis-cetoleic acid [endoplasmic reticulum] + CoA [endoplasmic reticulum] | several | - | ACSL5 | -
(arm) | AMP + PPi + tricosanoyl-CoA -> pmet_HMR_2976 | endoplasmic reticulum | - | ACSL4 or ACSL3 or SLC27A2 or ACSL1 or ACSL5 | -
(No1) | 0.00023148 prot_O60488 [extracellular] + pmet_HMR_2976 [endoplasmic reticulum] -> ATP [endoplasmic reticulum] + CoA [endoplasmic reticulum] + tricosanoic acid [endoplasmic reticulum] | several | - | ACSL4 | -
(reversible) (arm) | ATP + CoA + tricosanoic acid -> pmet_HMR_2976_REV | endoplasmic reticulum | - | ACSL4 or ACSL3 or SLC27A2 or ACSL1 or ACSL5 | -
(reversible) (No1) | 0.0095785 prot_O60488 [extracellular] + pmet_HMR_2976_REV [endoplasmic reticulum] -> AMP [endoplasmic reticulum] + PPi [endoplasmic reticulum] + tricosanoyl-CoA [endoplasmic reticulum] | several | - | ACSL4 | -
(reversible) (No2) | 0.0095785 prot_O95573 [extracellular] + pmet_HMR_2976_REV [endoplasmic reticulum] -> AMP [endoplasmic reticulum] + PPi [endoplasmic reticulum] + tricosanoyl-CoA [endoplasmic reticulum] | several | - | ACSL3 | -
(reversible) (No3) | 0.0095785 prot_O14975 [extracellular] + pmet_HMR_2976_REV [endoplasmic reticulum] -> AMP [endoplasmic reticulum] + PPi [endoplasmic reticulum] + tricosanoyl-CoA [endoplasmic reticulum] | several | - | SLC27A2 | -
(reversible) (No4) | 0.0095785 prot_P33121 [extracellular] + pmet_HMR_2976_REV [endoplasmic reticulum] -> AMP [endoplasmic reticulum] + PPi [endoplasmic reticulum] + tricosanoyl-CoA [endoplasmic reticulum] | several | - | ACSL1 | -
(reversible) (No5) | 0.0095785 prot_Q9ULC5 [extracellular] + pmet_HMR_2976_REV [endoplasmic reticulum] -> AMP [endoplasmic reticulum] + PPi [endoplasmic reticulum] + tricosanoyl-CoA [endoplasmic reticulum] | several | - | ACSL5 | -
(No2) | 0.00023148 prot_O95573 [extracellular] + pmet_HMR_2976 [endoplasmic reticulum] -> ATP [endoplasmic reticulum] + CoA [endoplasmic reticulum] + tricosanoic acid [endoplasmic reticulum] | several | - | ACSL3 | -
(No3) | 0.00023148 prot_O14975 [extracellular] + pmet_HMR_2976 [endoplasmic reticulum] -> ATP [endoplasmic reticulum] + CoA [endoplasmic reticulum] + tricosanoic acid [endoplasmic reticulum] | several | - | SLC27A2 | -
(No4) | 0.00023148 prot_P33121 [extracellular] + pmet_HMR_2976 [endoplasmic reticulum] -> ATP [endoplasmic reticulum] + CoA [endoplasmic reticulum] + tricosanoic acid [endoplasmic reticulum] | several | - | ACSL1 | -
(No5) | 0.00023148 prot_Q9ULC5 [extracellular] + pmet_HMR_2976 [endoplasmic reticulum] -> ATP [endoplasmic reticulum] + CoA [endoplasmic reticulum] + tricosanoic acid [endoplasmic reticulum] | several | - | ACSL5 | -
(arm) | AMP + PPi + tetracosanoyl-CoA -> pmet_HMR_2977 | endoplasmic reticulum | - | ACSL4 or ACSL3 or SLC27A2 or ACSL1 or ACSL5 | -
(No1) | 0.00023148 prot_O60488 [extracellular] + pmet_HMR_2977 [endoplasmic reticulum] -> ATP [endoplasmic reticulum] + CoA [endoplasmic reticulum] + lignocerate [endoplasmic reticulum] | several | - | ACSL4 | -
(reversible) (arm) | ATP + CoA + lignocerate -> pmet_HMR_2977_REV | endoplasmic reticulum | - | ACSL4 or ACSL3 or SLC27A2 or ACSL1 or ACSL5 | -
(reversible) (No1) | 0.0095785 prot_O60488 [extracellular] + pmet_HMR_2977_REV [endoplasmic reticulum] -> AMP [endoplasmic reticulum] + PPi [endoplasmic reticulum] + tetracosanoyl-CoA [endoplasmic reticulum] | several | - | ACSL4 | -
(reversible) (No2) | 0.0095785 prot_O95573 [extracellular] + pmet_HMR_2977_REV [endoplasmic reticulum] -> AMP [endoplasmic reticulum] + PPi [endoplasmic reticulum] + tetracosanoyl-CoA [endoplasmic reticulum] | several | - | ACSL3 | -
(reversible) (No3) | 0.0095785 prot_O14975 [extracellular] + pmet_HMR_2977_REV [endoplasmic reticulum] -> AMP [endoplasmic reticulum] + PPi [endoplasmic reticulum] + tetracosanoyl-CoA [endoplasmic reticulum] | several | - | SLC27A2 | -
(reversible) (No4) | 0.0095785 prot_P33121 [extracellular] + pmet_HMR_2977_REV [endoplasmic reticulum] -> AMP [endoplasmic reticulum] + PPi [endoplasmic reticulum] + tetracosanoyl-CoA [endoplasmic reticulum] | several | - | ACSL1 | -
(reversible) (No5) | 0.0095785 prot_Q9ULC5 [extracellular] + pmet_HMR_2977_REV [endoplasmic reticulum] -> AMP [endoplasmic reticulum] + PPi [endoplasmic reticulum] + tetracosanoyl-CoA [endoplasmic reticulum] | several | - | ACSL5 | -
(No2) | 0.00023148 prot_O95573 [extracellular] + pmet_HMR_2977 [endoplasmic reticulum] -> ATP [endoplasmic reticulum] + CoA [endoplasmic reticulum] + lignocerate [endoplasmic reticulum] | several | - | ACSL3 | -
(No3) | 0.00023148 prot_O14975 [extracellular] + pmet_HMR_2977 [endoplasmic reticulum] -> ATP [endoplasmic reticulum] + CoA [endoplasmic reticulum] + lignocerate [endoplasmic reticulum] | several | - | SLC27A2 | -
(No4) | 0.00023148 prot_P33121 [extracellular] + pmet_HMR_2977 [endoplasmic reticulum] -> ATP [endoplasmic reticulum] + CoA [endoplasmic reticulum] + lignocerate [endoplasmic reticulum] | several | - | ACSL1 | -
(No5) | 0.00023148 prot_Q9ULC5 [extracellular] + pmet_HMR_2977 [endoplasmic reticulum] -> ATP [endoplasmic reticulum] + CoA [endoplasmic reticulum] + lignocerate [endoplasmic reticulum] | several | - | ACSL5 | -
(arm) | (15Z)-tetracosenoyl-CoA + AMP + PPi -> pmet_HMR_2978 | endoplasmic reticulum | - | ACSL4 or ACSL3 or SLC27A2 or ACSL1 or ACSL5 | -
(No1) | 0.00023148 prot_O60488 [extracellular] + pmet_HMR_2978 [endoplasmic reticulum] -> ATP [endoplasmic reticulum] + CoA [endoplasmic reticulum] + nervonic acid [endoplasmic reticulum] | several | - | ACSL4 | -
(reversible) (arm) | ATP + CoA + nervonic acid -> pmet_HMR_2978_REV | endoplasmic reticulum | - | ACSL4 or ACSL3 or SLC27A2 or ACSL1 or ACSL5 | -
(reversible) (No1) | 0.0095785 prot_O60488 [extracellular] + pmet_HMR_2978_REV [endoplasmic reticulum] -> (15Z)-tetracosenoyl-CoA [endoplasmic reticulum] + AMP [endoplasmic reticulum] + PPi [endoplasmic reticulum] | several | - | ACSL4 | -
(reversible) (No2) | 0.0095785 prot_O95573 [extracellular] + pmet_HMR_2978_REV [endoplasmic reticulum] -> (15Z)-tetracosenoyl-CoA [endoplasmic reticulum] + AMP [endoplasmic reticulum] + PPi [endoplasmic reticulum] | several | - | ACSL3 | -
(reversible) (No3) | 0.0095785 prot_O14975 [extracellular] + pmet_HMR_2978_REV [endoplasmic reticulum] -> (15Z)-tetracosenoyl-CoA [endoplasmic reticulum] + AMP [endoplasmic reticulum] + PPi [endoplasmic reticulum] | several | - | SLC27A2 | -
(reversible) (No4) | 0.0095785 prot_P33121 [extracellular] + pmet_HMR_2978_REV [endoplasmic reticulum] -> (15Z)-tetracosenoyl-CoA [endoplasmic reticulum] + AMP [endoplasmic reticulum] + PPi [endoplasmic reticulum] | several | - | ACSL1 | -
(reversible) (No5) | 0.0095785 prot_Q9ULC5 [extracellular] + pmet_HMR_2978_REV [endoplasmic reticulum] -> (15Z)-tetracosenoyl-CoA [endoplasmic reticulum] + AMP [endoplasmic reticulum] + PPi [endoplasmic reticulum] | several | - | ACSL5 | -
(No2) | 0.00023148 prot_O95573 [extracellular] + pmet_HMR_2978 [endoplasmic reticulum] -> ATP [endoplasmic reticulum] + CoA [endoplasmic reticulum] + nervonic acid [endoplasmic reticulum] | several | - | ACSL3 | -
(No3) | 0.00023148 prot_O14975 [extracellular] + pmet_HMR_2978 [endoplasmic reticulum] -> ATP [endoplasmic reticulum] + CoA [endoplasmic reticulum] + nervonic acid [endoplasmic reticulum] | several | - | SLC27A2 | -
(No4) | 0.00023148 prot_P33121 [extracellular] + pmet_HMR_2978 [endoplasmic reticulum] -> ATP [endoplasmic reticulum] + CoA [endoplasmic reticulum] + nervonic acid [endoplasmic reticulum] | several | - | ACSL1 | -
(No5) | 0.00023148 prot_Q9ULC5 [extracellular] + pmet_HMR_2978 [endoplasmic reticulum] -> ATP [endoplasmic reticulum] + CoA [endoplasmic reticulum] + nervonic acid [endoplasmic reticulum] | several | - | ACSL5 | -
(arm) | AMP + hexacosanoyl-CoA + PPi -> pmet_HMR_2979 | endoplasmic reticulum | - | ACSL4 or ACSL3 or SLC27A2 or ACSL1 or ACSL5 | -
(No1) | 0.00023148 prot_O60488 [extracellular] + pmet_HMR_2979 [endoplasmic reticulum] -> ATP [endoplasmic reticulum] + cerotic acid [endoplasmic reticulum] + CoA [endoplasmic reticulum] | several | - | ACSL4 | -
(reversible) (arm) | ATP + cerotic acid + CoA -> pmet_HMR_2979_REV | endoplasmic reticulum | - | ACSL4 or ACSL3 or SLC27A2 or ACSL1 or ACSL5 | -
(reversible) (No1) | 0.0095785 prot_O60488 [extracellular] + pmet_HMR_2979_REV [endoplasmic reticulum] -> AMP [endoplasmic reticulum] + hexacosanoyl-CoA [endoplasmic reticulum] + PPi [endoplasmic reticulum] | several | - | ACSL4 | -
(reversible) (No2) | 0.0095785 prot_O95573 [extracellular] + pmet_HMR_2979_REV [endoplasmic reticulum] -> AMP [endoplasmic reticulum] + hexacosanoyl-CoA [endoplasmic reticulum] + PPi [endoplasmic reticulum] | several | - | ACSL3 | -
(reversible) (No3) | 0.0095785 prot_O14975 [extracellular] + pmet_HMR_2979_REV [endoplasmic reticulum] -> AMP [endoplasmic reticulum] + hexacosanoyl-CoA [endoplasmic reticulum] + PPi [endoplasmic reticulum] | several | - | SLC27A2 | -
(reversible) (No4) | 0.0095785 prot_P33121 [extracellular] + pmet_HMR_2979_REV [endoplasmic reticulum] -> AMP [endoplasmic reticulum] + hexacosanoyl-CoA [endoplasmic reticulum] + PPi [endoplasmic reticulum] | several | - | ACSL1 | -
(reversible) (No5) | 0.0095785 prot_Q9ULC5 [extracellular] + pmet_HMR_2979_REV [endoplasmic reticulum] -> AMP [endoplasmic reticulum] + hexacosanoyl-CoA [endoplasmic reticulum] + PPi [endoplasmic reticulum] | several | - | ACSL5 | -
(No2) | 0.00023148 prot_O95573 [extracellular] + pmet_HMR_2979 [endoplasmic reticulum] -> ATP [endoplasmic reticulum] + cerotic acid [endoplasmic reticulum] + CoA [endoplasmic reticulum] | several | - | ACSL3 | -
(No3) | 0.00023148 prot_O14975 [extracellular] + pmet_HMR_2979 [endoplasmic reticulum] -> ATP [endoplasmic reticulum] + cerotic acid [endoplasmic reticulum] + CoA [endoplasmic reticulum] | several | - | SLC27A2 | -
(No4) | 0.00023148 prot_P33121 [extracellular] + pmet_HMR_2979 [endoplasmic reticulum] -> ATP [endoplasmic reticulum] + cerotic acid [endoplasmic reticulum] + CoA [endoplasmic reticulum] | several | - | ACSL1 | -
(No5) | 0.00023148 prot_Q9ULC5 [extracellular] + pmet_HMR_2979 [endoplasmic reticulum] -> ATP [endoplasmic reticulum] + cerotic acid [endoplasmic reticulum] + CoA [endoplasmic reticulum] | several | - | ACSL5 | -
(arm) | AMP + hexacosenoyl-CoA + PPi -> pmet_HMR_2980 | endoplasmic reticulum | - | ACSL4 or ACSL3 or SLC27A2 or ACSL1 or ACSL5 | -
(No1) | 0.00023148 prot_O60488 [extracellular] + pmet_HMR_2980 [endoplasmic reticulum] -> ATP [endoplasmic reticulum] + CoA [endoplasmic reticulum] + ximenic acid [endoplasmic reticulum] | several | - | ACSL4 | -
(reversible) (arm) | ATP + CoA + ximenic acid -> pmet_HMR_2980_REV | endoplasmic reticulum | - | ACSL4 or ACSL3 or SLC27A2 or ACSL1 or ACSL5 | -
(reversible) (No1) | 0.0095785 prot_O60488 [extracellular] + pmet_HMR_2980_REV [endoplasmic reticulum] -> AMP [endoplasmic reticulum] + hexacosenoyl-CoA [endoplasmic reticulum] + PPi [endoplasmic reticulum] | several | - | ACSL4 | -
(reversible) (No2) | 0.0095785 prot_O95573 [extracellular] + pmet_HMR_2980_REV [endoplasmic reticulum] -> AMP [endoplasmic reticulum] + hexacosenoyl-CoA [endoplasmic reticulum] + PPi [endoplasmic reticulum] | several | - | ACSL3 | -
(reversible) (No3) | 0.0095785 prot_O14975 [extracellular] + pmet_HMR_2980_REV [endoplasmic reticulum] -> AMP [endoplasmic reticulum] + hexacosenoyl-CoA [endoplasmic reticulum] + PPi [endoplasmic reticulum] | several | - | SLC27A2 | -
(reversible) (No4) | 0.0095785 prot_P33121 [extracellular] + pmet_HMR_2980_REV [endoplasmic reticulum] -> AMP [endoplasmic reticulum] + hexacosenoyl-CoA [endoplasmic reticulum] + PPi [endoplasmic reticulum] | several | - | ACSL1 | -
(reversible) (No5) | 0.0095785 prot_Q9ULC5 [extracellular] + pmet_HMR_2980_REV [endoplasmic reticulum] -> AMP [endoplasmic reticulum] + hexacosenoyl-CoA [endoplasmic reticulum] + PPi [endoplasmic reticulum] | several | - | ACSL5 | -
(No2) | 0.00023148 prot_O95573 [extracellular] + pmet_HMR_2980 [endoplasmic reticulum] -> ATP [endoplasmic reticulum] + CoA [endoplasmic reticulum] + ximenic acid [endoplasmic reticulum] | several | - | ACSL3 | -
(No3) | 0.00023148 prot_O14975 [extracellular] + pmet_HMR_2980 [endoplasmic reticulum] -> ATP [endoplasmic reticulum] + CoA [endoplasmic reticulum] + ximenic acid [endoplasmic reticulum] | several | - | SLC27A2 | -
(No4) | 0.00023148 prot_P33121 [extracellular] + pmet_HMR_2980 [endoplasmic reticulum] -> ATP [endoplasmic reticulum] + CoA [endoplasmic reticulum] + ximenic acid [endoplasmic reticulum] | several | - | ACSL1 | -
(No5) | 0.00023148 prot_Q9ULC5 [extracellular] + pmet_HMR_2980 [endoplasmic reticulum] -> ATP [endoplasmic reticulum] + CoA [endoplasmic reticulum] + ximenic acid [endoplasmic reticulum] | several | - | ACSL5 | -
(arm) | AMP + linolenoyl-CoA + PPi -> pmet_HMR_2981 | endoplasmic reticulum | - | ACSL4 or ACSL3 or SLC27A2 or ACSL1 or ACSL5 | -
(No1) | 0.00023148 prot_O60488 [extracellular] + pmet_HMR_2981 [endoplasmic reticulum] -> ATP [endoplasmic reticulum] + CoA [endoplasmic reticulum] + linolenate [endoplasmic reticulum] | several | - | ACSL4 | -
(reversible) (arm) | ATP + CoA + linolenate -> pmet_HMR_2981_REV | endoplasmic reticulum | - | ACSL4 or ACSL3 or SLC27A2 or ACSL1 or ACSL5 | -
(reversible) (No1) | 0.0095785 prot_O60488 [extracellular] + pmet_HMR_2981_REV [endoplasmic reticulum] -> AMP [endoplasmic reticulum] + linolenoyl-CoA [endoplasmic reticulum] + PPi [endoplasmic reticulum] | several | - | ACSL4 | -
(reversible) (No2) | 0.0095785 prot_O95573 [extracellular] + pmet_HMR_2981_REV [endoplasmic reticulum] -> AMP [endoplasmic reticulum] + linolenoyl-CoA [endoplasmic reticulum] + PPi [endoplasmic reticulum] | several | - | ACSL3 | -
(reversible) (No3) | 0.0095785 prot_O14975 [extracellular] + pmet_HMR_2981_REV [endoplasmic reticulum] -> AMP [endoplasmic reticulum] + linolenoyl-CoA [endoplasmic reticulum] + PPi [endoplasmic reticulum] | several | - | SLC27A2 | -
(reversible) (No4) | 0.0095785 prot_P33121 [extracellular] + pmet_HMR_2981_REV [endoplasmic reticulum] -> AMP [endoplasmic reticulum] + linolenoyl-CoA [endoplasmic reticulum] + PPi [endoplasmic reticulum] | several | - | ACSL1 | -
(reversible) (No5) | 0.0095785 prot_Q9ULC5 [extracellular] + pmet_HMR_2981_REV [endoplasmic reticulum] -> AMP [endoplasmic reticulum] + linolenoyl-CoA [endoplasmic reticulum] + PPi [endoplasmic reticulum] | several | - | ACSL5 | -
(No2) | 0.00023148 prot_O95573 [extracellular] + pmet_HMR_2981 [endoplasmic reticulum] -> ATP [endoplasmic reticulum] + CoA [endoplasmic reticulum] + linolenate [endoplasmic reticulum] | several | - | ACSL3 | -
(No3) | 0.00023148 prot_O14975 [extracellular] + pmet_HMR_2981 [endoplasmic reticulum] -> ATP [endoplasmic reticulum] + CoA [endoplasmic reticulum] + linolenate [endoplasmic reticulum] | several | - | SLC27A2 | -
(No4) | 0.00023148 prot_P33121 [extracellular] + pmet_HMR_2981 [endoplasmic reticulum] -> ATP [endoplasmic reticulum] + CoA [endoplasmic reticulum] + linolenate [endoplasmic reticulum] | several | - | ACSL1 | -
(No5) | 0.00023148 prot_Q9ULC5 [extracellular] + pmet_HMR_2981 [endoplasmic reticulum] -> ATP [endoplasmic reticulum] + CoA [endoplasmic reticulum] + linolenate [endoplasmic reticulum] | several | - | ACSL5 | -
(arm) | (6Z,9Z,12Z,15Z)-octadecatetraenoyl-CoA + AMP + PPi -> pmet_HMR_2982 | endoplasmic reticulum | - | ACSL4 or ACSL3 or SLC27A2 or ACSL1 or ACSL5 | -
(No1) | 0.00023148 prot_O60488 [extracellular] + pmet_HMR_2982 [endoplasmic reticulum] -> ATP [endoplasmic reticulum] + CoA [endoplasmic reticulum] + stearidonic acid [endoplasmic reticulum] | several | - | ACSL4 | -
(reversible) (arm) | ATP + CoA + stearidonic acid -> pmet_HMR_2982_REV | endoplasmic reticulum | - | ACSL4 or ACSL3 or SLC27A2 or ACSL1 or ACSL5 | -
(reversible) (No1) | 0.0095785 prot_O60488 [extracellular] + pmet_HMR_2982_REV [endoplasmic reticulum] -> (6Z,9Z,12Z,15Z)-octadecatetraenoyl-CoA [endoplasmic reticulum] + AMP [endoplasmic reticulum] + PPi [endoplasmic reticulum] | several | - | ACSL4 | -
(reversible) (No2) | 0.0095785 prot_O95573 [extracellular] + pmet_HMR_2982_REV [endoplasmic reticulum] -> (6Z,9Z,12Z,15Z)-octadecatetraenoyl-CoA [endoplasmic reticulum] + AMP [endoplasmic reticulum] + PPi [endoplasmic reticulum] | several | - | ACSL3 | -
(reversible) (No3) | 0.0095785 prot_O14975 [extracellular] + pmet_HMR_2982_REV [endoplasmic reticulum] -> (6Z,9Z,12Z,15Z)-octadecatetraenoyl-CoA [endoplasmic reticulum] + AMP [endoplasmic reticulum] + PPi [endoplasmic reticulum] | several | - | SLC27A2 | -
(reversible) (No4) | 0.0095785 prot_P33121 [extracellular] + pmet_HMR_2982_REV [endoplasmic reticulum] -> (6Z,9Z,12Z,15Z)-octadecatetraenoyl-CoA [endoplasmic reticulum] + AMP [endoplasmic reticulum] + PPi [endoplasmic reticulum] | several | - | ACSL1 | -
(reversible) (No5) | 0.0095785 prot_Q9ULC5 [extracellular] + pmet_HMR_2982_REV [endoplasmic reticulum] -> (6Z,9Z,12Z,15Z)-octadecatetraenoyl-CoA [endoplasmic reticulum] + AMP [endoplasmic reticulum] + PPi [endoplasmic reticulum] | several | - | ACSL5 | -
(No2) | 0.00023148 prot_O95573 [extracellular] + pmet_HMR_2982 [endoplasmic reticulum] -> ATP [endoplasmic reticulum] + CoA [endoplasmic reticulum] + stearidonic acid [endoplasmic reticulum] | several | - | ACSL3 | -
(No3) | 0.00023148 prot_O14975 [extracellular] + pmet_HMR_2982 [endoplasmic reticulum] -> ATP [endoplasmic reticulum] + CoA [endoplasmic reticulum] + stearidonic acid [endoplasmic reticulum] | several | - | SLC27A2 | -
(No4) | 0.00023148 prot_P33121 [extracellular] + pmet_HMR_2982 [endoplasmic reticulum] -> ATP [endoplasmic reticulum] + CoA [endoplasmic reticulum] + stearidonic acid [endoplasmic reticulum] | several | - | ACSL1 | -
(No5) | 0.00023148 prot_Q9ULC5 [extracellular] + pmet_HMR_2982 [endoplasmic reticulum] -> ATP [endoplasmic reticulum] + CoA [endoplasmic reticulum] + stearidonic acid [endoplasmic reticulum] | several | - | ACSL5 | -
(arm) | (8Z,11Z,14Z,17Z)-eicosatetraenoyl-CoA + AMP + PPi -> pmet_HMR_2983 | endoplasmic reticulum | - | ACSL4 or ACSL3 or SLC27A2 or ACSL1 or ACSL5 | -
(No1) | 0.00023148 prot_O60488 [extracellular] + pmet_HMR_2983 [endoplasmic reticulum] -> ATP [endoplasmic reticulum] + CoA [endoplasmic reticulum] + omega-3-arachidonic acid [endoplasmic reticulum] | several | - | ACSL4 | -
(reversible) (arm) | ATP + CoA + omega-3-arachidonic acid -> pmet_HMR_2983_REV | endoplasmic reticulum | - | ACSL4 or ACSL3 or SLC27A2 or ACSL1 or ACSL5 | -
(reversible) (No1) | 0.0095785 prot_O60488 [extracellular] + pmet_HMR_2983_REV [endoplasmic reticulum] -> (8Z,11Z,14Z,17Z)-eicosatetraenoyl-CoA [endoplasmic reticulum] + AMP [endoplasmic reticulum] + PPi [endoplasmic reticulum] | several | - | ACSL4 | -
(reversible) (No2) | 0.0095785 prot_O95573 [extracellular] + pmet_HMR_2983_REV [endoplasmic reticulum] -> (8Z,11Z,14Z,17Z)-eicosatetraenoyl-CoA [endoplasmic reticulum] + AMP [endoplasmic reticulum] + PPi [endoplasmic reticulum] | several | - | ACSL3 | -
(reversible) (No3) | 0.0095785 prot_O14975 [extracellular] + pmet_HMR_2983_REV [endoplasmic reticulum] -> (8Z,11Z,14Z,17Z)-eicosatetraenoyl-CoA [endoplasmic reticulum] + AMP [endoplasmic reticulum] + PPi [endoplasmic reticulum] | several | - | SLC27A2 | -
(reversible) (No4) | 0.0095785 prot_P33121 [extracellular] + pmet_HMR_2983_REV [endoplasmic reticulum] -> (8Z,11Z,14Z,17Z)-eicosatetraenoyl-CoA [endoplasmic reticulum] + AMP [endoplasmic reticulum] + PPi [endoplasmic reticulum] | several | - | ACSL1 | -
(reversible) (No5) | 0.0095785 prot_Q9ULC5 [extracellular] + pmet_HMR_2983_REV [endoplasmic reticulum] -> (8Z,11Z,14Z,17Z)-eicosatetraenoyl-CoA [endoplasmic reticulum] + AMP [endoplasmic reticulum] + PPi [endoplasmic reticulum] | several | - | ACSL5 | -
(No2) | 0.00023148 prot_O95573 [extracellular] + pmet_HMR_2983 [endoplasmic reticulum] -> ATP [endoplasmic reticulum] + CoA [endoplasmic reticulum] + omega-3-arachidonic acid [endoplasmic reticulum] | several | - | ACSL3 | -
(No3) | 0.00023148 prot_O14975 [extracellular] + pmet_HMR_2983 [endoplasmic reticulum] -> ATP [endoplasmic reticulum] + CoA [endoplasmic reticulum] + omega-3-arachidonic acid [endoplasmic reticulum] | several | - | SLC27A2 | -
(No4) | 0.00023148 prot_P33121 [extracellular] + pmet_HMR_2983 [endoplasmic reticulum] -> ATP [endoplasmic reticulum] + CoA [endoplasmic reticulum] + omega-3-arachidonic acid [endoplasmic reticulum] | several | - | ACSL1 | -
(No5) | 0.00023148 prot_Q9ULC5 [extracellular] + pmet_HMR_2983 [endoplasmic reticulum] -> ATP [endoplasmic reticulum] + CoA [endoplasmic reticulum] + omega-3-arachidonic acid [endoplasmic reticulum] | several | - | ACSL5 | -
(arm) | (5Z,8Z,11Z,14Z,17Z)-eicosapentaenoyl-CoA + AMP + PPi -> pmet_HMR_2984 | endoplasmic reticulum | - | ACSL4 or ACSL3 or SLC27A2 or ACSL1 or ACSL5 | -
(No1) | 0.00023148 prot_O60488 [extracellular] + pmet_HMR_2984 [endoplasmic reticulum] -> ATP [endoplasmic reticulum] + CoA [endoplasmic reticulum] + EPA [endoplasmic reticulum] | several | - | ACSL4 | -
(reversible) (arm) | ATP + CoA + EPA -> pmet_HMR_2984_REV | endoplasmic reticulum | - | ACSL4 or ACSL3 or SLC27A2 or ACSL1 or ACSL5 | -
(reversible) (No1) | 0.0095785 prot_O60488 [extracellular] + pmet_HMR_2984_REV [endoplasmic reticulum] -> (5Z,8Z,11Z,14Z,17Z)-eicosapentaenoyl-CoA [endoplasmic reticulum] + AMP [endoplasmic reticulum] + PPi [endoplasmic reticulum] | several | - | ACSL4 | -
(reversible) (No2) | 0.0095785 prot_O95573 [extracellular] + pmet_HMR_2984_REV [endoplasmic reticulum] -> (5Z,8Z,11Z,14Z,17Z)-eicosapentaenoyl-CoA [endoplasmic reticulum] + AMP [endoplasmic reticulum] + PPi [endoplasmic reticulum] | several | - | ACSL3 | -
(reversible) (No3) | 0.0095785 prot_O14975 [extracellular] + pmet_HMR_2984_REV [endoplasmic reticulum] -> (5Z,8Z,11Z,14Z,17Z)-eicosapentaenoyl-CoA [endoplasmic reticulum] + AMP [endoplasmic reticulum] + PPi [endoplasmic reticulum] | several | - | SLC27A2 | -
(reversible) (No4) | 0.0095785 prot_P33121 [extracellular] + pmet_HMR_2984_REV [endoplasmic reticulum] -> (5Z,8Z,11Z,14Z,17Z)-eicosapentaenoyl-CoA [endoplasmic reticulum] + AMP [endoplasmic reticulum] + PPi [endoplasmic reticulum] | several | - | ACSL1 | -
(reversible) (No5) | 0.0095785 prot_Q9ULC5 [extracellular] + pmet_HMR_2984_REV [endoplasmic reticulum] -> (5Z,8Z,11Z,14Z,17Z)-eicosapentaenoyl-CoA [endoplasmic reticulum] + AMP [endoplasmic reticulum] + PPi [endoplasmic reticulum] | several | - | ACSL5 | -
(No2) | 0.00023148 prot_O95573 [extracellular] + pmet_HMR_2984 [endoplasmic reticulum] -> ATP [endoplasmic reticulum] + CoA [endoplasmic reticulum] + EPA [endoplasmic reticulum] | several | - | ACSL3 | -
(No3) | 0.00023148 prot_O14975 [extracellular] + pmet_HMR_2984 [endoplasmic reticulum] -> ATP [endoplasmic reticulum] + CoA [endoplasmic reticulum] + EPA [endoplasmic reticulum] | several | - | SLC27A2 | -
(No4) | 0.00023148 prot_P33121 [extracellular] + pmet_HMR_2984 [endoplasmic reticulum] -> ATP [endoplasmic reticulum] + CoA [endoplasmic reticulum] + EPA [endoplasmic reticulum] | several | - | ACSL1 | -
(No5) | 0.00023148 prot_Q9ULC5 [extracellular] + pmet_HMR_2984 [endoplasmic reticulum] -> ATP [endoplasmic reticulum] + CoA [endoplasmic reticulum] + EPA [endoplasmic reticulum] | several | - | ACSL5 | -
(arm) | (7Z,10Z,13Z,16Z,19Z)-docosapentaenoyl-CoA + AMP + PPi -> pmet_HMR_2985 | endoplasmic reticulum | - | ACSL4 or ACSL3 or SLC27A2 or ACSL1 or ACSL5 | -
(No1) | 0.00023148 prot_O60488 [extracellular] + pmet_HMR_2985 [endoplasmic reticulum] -> ATP [endoplasmic reticulum] + CoA [endoplasmic reticulum] + DPA [endoplasmic reticulum] | several | - | ACSL4 | -
(reversible) (arm) | ATP + CoA + DPA -> pmet_HMR_2985_REV | endoplasmic reticulum | - | ACSL4 or ACSL3 or SLC27A2 or ACSL1 or ACSL5 | -
(reversible) (No1) | 0.0095785 prot_O60488 [extracellular] + pmet_HMR_2985_REV [endoplasmic reticulum] -> (7Z,10Z,13Z,16Z,19Z)-docosapentaenoyl-CoA [endoplasmic reticulum] + AMP [endoplasmic reticulum] + PPi [endoplasmic reticulum] | several | - | ACSL4 | -
(reversible) (No2) | 0.0095785 prot_O95573 [extracellular] + pmet_HMR_2985_REV [endoplasmic reticulum] -> (7Z,10Z,13Z,16Z,19Z)-docosapentaenoyl-CoA [endoplasmic reticulum] + AMP [endoplasmic reticulum] + PPi [endoplasmic reticulum] | several | - | ACSL3 | -
(reversible) (No3) | 0.0095785 prot_O14975 [extracellular] + pmet_HMR_2985_REV [endoplasmic reticulum] -> (7Z,10Z,13Z,16Z,19Z)-docosapentaenoyl-CoA [endoplasmic reticulum] + AMP [endoplasmic reticulum] + PPi [endoplasmic reticulum] | several | - | SLC27A2 | -
(reversible) (No4) | 0.0095785 prot_P33121 [extracellular] + pmet_HMR_2985_REV [endoplasmic reticulum] -> (7Z,10Z,13Z,16Z,19Z)-docosapentaenoyl-CoA [endoplasmic reticulum] + AMP [endoplasmic reticulum] + PPi [endoplasmic reticulum] | several | - | ACSL1 | -
(reversible) (No5) | 0.0095785 prot_Q9ULC5 [extracellular] + pmet_HMR_2985_REV [endoplasmic reticulum] -> (7Z,10Z,13Z,16Z,19Z)-docosapentaenoyl-CoA [endoplasmic reticulum] + AMP [endoplasmic reticulum] + PPi [endoplasmic reticulum] | several | - | ACSL5 | -
(No2) | 0.00023148 prot_O95573 [extracellular] + pmet_HMR_2985 [endoplasmic reticulum] -> ATP [endoplasmic reticulum] + CoA [endoplasmic reticulum] + DPA [endoplasmic reticulum] | several | - | ACSL3 | -
(No3) | 0.00023148 prot_O14975 [extracellular] + pmet_HMR_2985 [endoplasmic reticulum] -> ATP [endoplasmic reticulum] + CoA [endoplasmic reticulum] + DPA [endoplasmic reticulum] | several | - | SLC27A2 | -
(No4) | 0.00023148 prot_P33121 [extracellular] + pmet_HMR_2985 [endoplasmic reticulum] -> ATP [endoplasmic reticulum] + CoA [endoplasmic reticulum] + DPA [endoplasmic reticulum] | several | - | ACSL1 | -
(No5) | 0.00023148 prot_Q9ULC5 [extracellular] + pmet_HMR_2985 [endoplasmic reticulum] -> ATP [endoplasmic reticulum] + CoA [endoplasmic reticulum] + DPA [endoplasmic reticulum] | several | - | ACSL5 | -
(arm) | (9Z,12Z,15Z,18Z,21Z)-TPA + ATP + CoA -> pmet_HMR_2986 | endoplasmic reticulum | - | ACSL4 or ACSL3 or SLC27A2 or ACSL1 or ACSL5 | -
(No1) | 0.0095785 prot_O60488 [extracellular] + pmet_HMR_2986 [endoplasmic reticulum] -> (9Z,12Z,15Z,18Z,21Z)-tetracosapentaenoyl-CoA [endoplasmic reticulum] + AMP [endoplasmic reticulum] + PPi [endoplasmic reticulum] | several | - | ACSL4 | -
(reversible) (arm) | (9Z,12Z,15Z,18Z,21Z)-tetracosapentaenoyl-CoA + AMP + PPi -> pmet_HMR_2986_REV | endoplasmic reticulum | - | ACSL4 or ACSL3 or SLC27A2 or ACSL1 or ACSL5 | -
(reversible) (No1) | 0.00023148 prot_O60488 [extracellular] + pmet_HMR_2986_REV [endoplasmic reticulum] -> (9Z,12Z,15Z,18Z,21Z)-TPA [endoplasmic reticulum] + ATP [endoplasmic reticulum] + CoA [endoplasmic reticulum] | several | - | ACSL4 | -
(reversible) (No2) | 0.00023148 prot_O95573 [extracellular] + pmet_HMR_2986_REV [endoplasmic reticulum] -> (9Z,12Z,15Z,18Z,21Z)-TPA [endoplasmic reticulum] + ATP [endoplasmic reticulum] + CoA [endoplasmic reticulum] | several | - | ACSL3 | -
(reversible) (No3) | 0.00023148 prot_O14975 [extracellular] + pmet_HMR_2986_REV [endoplasmic reticulum] -> (9Z,12Z,15Z,18Z,21Z)-TPA [endoplasmic reticulum] + ATP [endoplasmic reticulum] + CoA [endoplasmic reticulum] | several | - | SLC27A2 | -
(reversible) (No4) | 0.00023148 prot_P33121 [extracellular] + pmet_HMR_2986_REV [endoplasmic reticulum] -> (9Z,12Z,15Z,18Z,21Z)-TPA [endoplasmic reticulum] + ATP [endoplasmic reticulum] + CoA [endoplasmic reticulum] | several | - | ACSL1 | -
(reversible) (No5) | 0.00023148 prot_Q9ULC5 [extracellular] + pmet_HMR_2986_REV [endoplasmic reticulum] -> (9Z,12Z,15Z,18Z,21Z)-TPA [endoplasmic reticulum] + ATP [endoplasmic reticulum] + CoA [endoplasmic reticulum] | several | - | ACSL5 | -
(No2) | 0.0095785 prot_O95573 [extracellular] + pmet_HMR_2986 [endoplasmic reticulum] -> (9Z,12Z,15Z,18Z,21Z)-tetracosapentaenoyl-CoA [endoplasmic reticulum] + AMP [endoplasmic reticulum] + PPi [endoplasmic reticulum] | several | - | ACSL3 | -
(No3) | 0.0095785 prot_O14975 [extracellular] + pmet_HMR_2986 [endoplasmic reticulum] -> (9Z,12Z,15Z,18Z,21Z)-tetracosapentaenoyl-CoA [endoplasmic reticulum] + AMP [endoplasmic reticulum] + PPi [endoplasmic reticulum] | several | - | SLC27A2 | -
(No4) | 0.0095785 prot_P33121 [extracellular] + pmet_HMR_2986 [endoplasmic reticulum] -> (9Z,12Z,15Z,18Z,21Z)-tetracosapentaenoyl-CoA [endoplasmic reticulum] + AMP [endoplasmic reticulum] + PPi [endoplasmic reticulum] | several | - | ACSL1 | -
(No5) | 0.0095785 prot_Q9ULC5 [extracellular] + pmet_HMR_2986 [endoplasmic reticulum] -> (9Z,12Z,15Z,18Z,21Z)-tetracosapentaenoyl-CoA [endoplasmic reticulum] + AMP [endoplasmic reticulum] + PPi [endoplasmic reticulum] | several | - | ACSL5 | -
(arm) | (6Z,9Z,12Z,15Z,18Z,21Z)-THA + ATP + CoA -> pmet_HMR_2987 | endoplasmic reticulum | - | ACSL4 or ACSL3 or SLC27A2 or ACSL1 or ACSL5 | -
(No1) | 0.0095785 prot_O60488 [extracellular] + pmet_HMR_2987 [endoplasmic reticulum] -> (6Z,9Z,12Z,15Z,18Z,21Z)-tetracosahexaenoyl-CoA [endoplasmic reticulum] + AMP [endoplasmic reticulum] + PPi [endoplasmic reticulum] | several | - | ACSL4 | -
(reversible) (arm) | (6Z,9Z,12Z,15Z,18Z,21Z)-tetracosahexaenoyl-CoA + AMP + PPi -> pmet_HMR_2987_REV | endoplasmic reticulum | - | ACSL4 or ACSL3 or SLC27A2 or ACSL1 or ACSL5 | -
(reversible) (No1) | 0.00023148 prot_O60488 [extracellular] + pmet_HMR_2987_REV [endoplasmic reticulum] -> (6Z,9Z,12Z,15Z,18Z,21Z)-THA [endoplasmic reticulum] + ATP [endoplasmic reticulum] + CoA [endoplasmic reticulum] | several | - | ACSL4 | -
(reversible) (No2) | 0.00023148 prot_O95573 [extracellular] + pmet_HMR_2987_REV [endoplasmic reticulum] -> (6Z,9Z,12Z,15Z,18Z,21Z)-THA [endoplasmic reticulum] + ATP [endoplasmic reticulum] + CoA [endoplasmic reticulum] | several | - | ACSL3 | -
(reversible) (No3) | 0.00023148 prot_O14975 [extracellular] + pmet_HMR_2987_REV [endoplasmic reticulum] -> (6Z,9Z,12Z,15Z,18Z,21Z)-THA [endoplasmic reticulum] + ATP [endoplasmic reticulum] + CoA [endoplasmic reticulum] | several | - | SLC27A2 | -
(reversible) (No4) | 0.00023148 prot_P33121 [extracellular] + pmet_HMR_2987_REV [endoplasmic reticulum] -> (6Z,9Z,12Z,15Z,18Z,21Z)-THA [endoplasmic reticulum] + ATP [endoplasmic reticulum] + CoA [endoplasmic reticulum] | several | - | ACSL1 | -
(reversible) (No5) | 0.00023148 prot_Q9ULC5 [extracellular] + pmet_HMR_2987_REV [endoplasmic reticulum] -> (6Z,9Z,12Z,15Z,18Z,21Z)-THA [endoplasmic reticulum] + ATP [endoplasmic reticulum] + CoA [endoplasmic reticulum] | several | - | ACSL5 | -
(No2) | 0.0095785 prot_O95573 [extracellular] + pmet_HMR_2987 [endoplasmic reticulum] -> (6Z,9Z,12Z,15Z,18Z,21Z)-tetracosahexaenoyl-CoA [endoplasmic reticulum] + AMP [endoplasmic reticulum] + PPi [endoplasmic reticulum] | several | - | ACSL3 | -